Cardiolipin Biosynthesis CL(16:0/20:2(11Z,14Z)/16:1(9Z)/22:5(7Z,10Z,13Z,16Z,19Z)) (SMP0207030)

Organism: Homo sapiens
Category: Metabolite Pathway / Metabolic

Summary:
Cardiolipin (CL) is an important component of the inner mitochondrial membrane where it constitutes about 20% of the total lipid composition. It is essential for the optimal function of numerous enzymes that are involved in mitochondrial energy metabolism (Wikipedia). Cardiolipin biosynthesis occurs mainly in the mitochondria, but there also exists an alternative synthesis route for CDP-diacylglycerol that takes place in the endoplasmic reticulum. This second route may supplement this pathway. All membrane-localized enzymes are coloured dark green in the image. First, dihydroxyacetone phosphate (or glycerone phosphate) from glycolysis is used by the cytosolic enzyme glycerol-3-phosphate dehydrogenase [NAD(+)] to synthesize sn-glycerol 3-phosphate. Second, the mitochondrial outer membrane enzyme glycerol-3-phosphate acyltransferase esterifies an acyl-group to the sn-1 position of sn-glycerol 3-phosphate to form 1-acyl-sn-glycerol 3-phosphate (lysophosphatidic acid or LPA). Third, the enzyme 1-acyl-sn-glycerol-3-phosphate acyltransferase converts LPA into phosphatidic acid (PA or 1,2-diacyl-sn-glycerol 3-phosphate) by esterifying an acyl-group to the sn-2 position of the glycerol backbone. PA is then transferred to the inner mitochondrial membrane to continue cardiolipin synthesis. Fourth, magnesium-dependent phosphatidate cytidylyltransferase catalyzes the conversion of PA into CDP-diacylglycerol. Fifth, CDP-diacylglycerol--glycerol-3-phosphate 3-phosphatidyltransferase synthesizes phosphatidylglycerophosphate (PGP). Sixth, phosphatidylglycerophosphatase and protein-tyrosine phosphatase dephosphorylates PGP to form phosphatidylglycerol (PG). Last, cardiolipin synthase catalyzes the synthesis of cardiolipin by transferring a phosphatidyl group from a second CDP-diacylglycerol to PG. It requires a divalent metal cation cofactor.

Reactions among these elements:
1. Dihydroxyacetone phosphate + NADH => Glycerol 3-phosphate + NAD; catalysed by Glycerol-3-phosphate dehydrogenase [NAD(+)], cytoplasmic (GPD1)
2. LysoPA(16:0/0:0) + Eicosadienoyl-CoA => Coenzyme A + PA(16:0/20:2(11Z,14Z)); catalysed by 1-Acyl-sn-glycerol-3-phosphate acyltransferase epsilon

Proteins:
Glycerol-3-phosphate dehydrogenase [NAD(+)], cytoplasmic (GPD1, P21695); 1-Acyl-sn-glycerol-3-phosphate acyltransferase epsilon (AGPAT5, Q9NUQ2); Phosphatidate cytidylyltransferase 2 (CDS2, O95674); CDP-diacylglycerol--glycerol-3-phosphate 3-phosphatidyltransferase, mitochondrial (PGS1, Q32NB8); Phosphatidylglycerophosphatase and protein-tyrosine phosphatase 1 (PTPMT1, Q8WUK0); Cardiolipin synthase (CRLS1, Q9UJA2); Glycerol-3-phosphate acyltransferase

Genes in the diagram:
GPAM

Metabolites:
CDP-DG(16:1(9Z)/22:5(7Z,10Z,13Z,16Z,19Z)); Coenzyme A; Cytidine monophosphate; Cytidine triphosphate; Dihydroxyacetone phosphate; Eicosadienoyl-CoA; Glycerol 3-phosphate; Hydrogen Ion; LysoPA(16:0/0:0); NAD; NADH; PA(16:0/20:2(11Z,14Z)); PG(16:0/16:0); Phosphate; Pyrophosphate; Water

References:
PMID 16678169, PMID 21173190, PMID 22409430, PMID 16460752, PMID 24549054, PMID 7772607, PMID 14702039, PMID 17974005